Caprolactam degradation - Magnetospirillum gryphiswaldense MSR-1 v2
KEGG pathway mgy00930
Organism: Magnetospirillum gryphiswaldense MSR-1 v2 (Prokaryotes > Bacteria > Alphaproteobacteria > Magnetospirillum)
Derived from the reference map by orthology, which does not show that the pathway is active here.
Only part of this genome's gene assignments is listed here.
Class: Metabolism > Xenobiotics biodegradation and metabolism

Reactions:
5-Carboxy-2-pentenoyl-CoA => (3S)-3-Hydroxyadipyl-CoA. 5-Carboxy-2-pentenoyl-CoA + H2O <=> (3S)-3-Hydroxyadipyl-CoA (R06942, EC 4.2.1.17). Catalysed by enoyl-CoA hydratase: paaF (MGMSRv2__2895), paaF (MGMSRv2__3173).
